Glycolysis / Gluconeogenesis in Sphingomonas phyllosphaerae 5 2
Subsystem of EMBL GEMs Sphingomonas phyllosphaerae 5 2, a genome-scale metabolic model of Sphingomonas phyllosphaerae 5 2. It holds 20 reactions and 25 genes.
The model file names no subsystems; reactions are grouped by the subsystem or pathway that their identifiers have in BiGG, VMH, KEGG or MetaCyc, so a group may be only a fragment of its pathway.

1. Alcohol dehydrogenase (ethanol, NADP), EC 1.1.1.1, 1.1.1.184, 1.1.1.2
   Ethanol + Nicotinamide adenine dinucleotide phosphate <-> Acetaldehyde + H+ + Nicotinamide adenine dinucleotide phosphate - reduced  (cytosol)
   Genes: WP_022686031.1 or WP_022688182.1

2. Enolase, EC 4.2.1.11
   D-Glycerate 2-phosphate <-> H2O + Phosphoenolpyruvate  (cytosol)
   Genes: WP_022685903.1

3. Pyruvate kinase, EC 2.7.1.40
   ADP + H+ + Phosphoenolpyruvate -> ATP + Pyruvate  (cytosol)
   Genes: WP_022685142.1 or WP_022686911.1

4. Pyruvate-ferredoxin oxidoreductase, EC 1.2.7.1, 1.2.7.11
   Coenzyme A + Pyruvate + 2 Oxidized ferredoxin -> Acetyl-CoA + CO2 + H+ + 2 Reduced ferredoxin  (cytosol)

5. Fructose-bisphosphate aldolase, EC 4.1.2.13
   D-Fructose 1,6-bisphosphate <-> Dihydroxyacetone phosphate + Glyceraldehyde 3-phosphate  (cytosol)
   Genes: WP_022686082.1

6. Triose-phosphate isomerase, EC 5.3.1.1
   Dihydroxyacetone phosphate <-> Glyceraldehyde 3-phosphate  (cytosol)
   Genes: WP_022686112.1 or WP_022687268.1

7. Glyceraldehyde-3-phosphate dehydrogenase, EC 1.2.1.59
   Glyceraldehyde 3-phosphate + Nicotinamide adenine dinucleotide + Phosphate <-> 3-Phospho-D-glyceroyl phosphate + H+ + Nicotinamide adenine dinucleotide - reduced  (cytosol)
   Genes: WP_022686110.1

8. Phosphoglycerate kinase, EC 2.7.2.3
   3-Phospho-D-glycerate + ATP <-> 3-Phospho-D-glyceroyl phosphate + ADP  (cytosol)
   Genes: WP_022686112.1

9. Fructose-bisphosphatase, EC 3.1.3.11
   D-Fructose 1,6-bisphosphate + H2O -> D-Fructose 6-phosphate + Phosphate  (cytosol)
   Genes: WP_022686874.1

10. Glucose 6 phosphate isomerase, EC 5.3.1.9
   Beta D glucose 6 phosphate <-> D-Fructose 6-phosphate  (cytosol)
   Genes: WP_022686787.1

11. Glucose-6-phosphate isomerase, EC 5.3.1.9
   D-Glucose 6-phosphate <-> D-Fructose 6-phosphate  (cytosol)
   Genes: WP_022686787.1

12. Hexokinase (D-glucose:ATP), EC 2.7.1.2
   ATP + D-Glucose -> ADP + D-Glucose 6-phosphate + H+  (cytosol)
   Genes: WP_022686979.1 or WP_043130854.1 or WP_051148298.1 or WP_081645263.1

13. PEPCK re, EC 4.1.1.32
   GTP + Oxaloacetate -> CO2 + GDP + Phosphoenolpyruvate  (cytosol)
   Genes: WP_022686556.1

14. Phosphoglycerate mutase, EC 5.4.2.12
   D-Glycerate 2-phosphate <-> 3-Phospho-D-glycerate  (cytosol)
   Genes: WP_022685579.1 or WP_022686030.1 or WP_022686197.1

15. 1,4-alpha-glucan branching enzyme (glycogen -> bglycogen), EC 2.4.1.18
   Glycogen -> Branching glycogen  (cytosol)
   Genes: WP_022687896.1

16. Glycogen phosphorylase, EC 2.4.1.1
   Branching glycogen + Phosphate -> D-Glucose 1-phosphate  (cytosol)
   Genes: WP_081645351.1

17. Glucose-1-phosphate adenylyltransferase, EC 2.7.7.27
   ATP + D-Glucose 1-phosphate + H+ -> ADPglucose + Diphosphate  (cytosol)
   Genes: WP_022686523.1 or WP_081645350.1

18. Glycogen synthase (ADPGlc), EC 2.4.1.21
   ADPglucose -> ADP + Glycogen + H+  (cytosol)
   Genes: WP_022687893.1

19. Glycogen phosphorylase
   Glycogen + Phosphate -> D-Glucose 1-phosphate  (cytosol)
   Genes: WP_081645351.1

20. Glycogen debranching enzyme (bglycogen -> glycogen), EC 2.4.1.18
   Branching glycogen -> Glycogen  (cytosol)
   Genes: WP_051148319.1